Lactobacillus brevis strain Q (Tjmoutinho/Lactobacillus): Arginine and proline metabolism
Organism: Levilactobacillus brevis
17 reactions and 19 genes.
The model file names no subsystems; reactions are grouped by the subsystem or pathway that their identifiers have in BiGG, VMH, KEGG or MetaCyc, so a group may be only a fragment of its pathway.

1. Creatinine iminohydrolase (rxn02090_c), EC 3.5.4.1, 3.5.4.21
   H2O + H+ + Creatinine ⇌ NH3 + N-Methylhydantoin  (cytosol)
   Genes: 1580_._134_._peg_._880

2. 1-Pyrroline-4-hydroxy-2-carboxylate aminohydrolase (decyclizing) (rxn01635_c), EC 3.5.4.22
   NH3 + 2,5-Dioxopentanoate → H2O + H+ + 1-Pyrroline-4-hydroxy-2-carboxylate  (cytosol)
   Genes: 1580_._134_._peg_._882

3. L-glutamate 5-semialdehyde dehydratase (spontaneous) (rxn02374_c)
   L-Glutamate5-semialdehyde → H2O + H+ + 1-Pyrroline-5-carboxylate  (cytosol)

4. L-Proline:NADP+ 5-oxidoreductase (rxn00931_c), EC 1.5.1.2
   NADP + L-Proline ⇌ NADPH + 2 H+ + 1-Pyrroline-5-carboxylate  (cytosol)
   Genes: 1580_._134_._peg_._932

5. L-Proline:NAD+ 5-oxidoreductase (rxn00929_c), EC 1.5.1.2
   NAD + L-Proline ⇌ NADH + 2 H+ + 1-Pyrroline-5-carboxylate  (cytosol)
   Genes: 1580_._134_._peg_._932

6. gamma-glutamyl-gamma aminobutyric acid dehydrogenase (rxn05127_c), EC 1.2.1.-
   H2O + NADP + gamma-glutamyl-gamma-butyraldehyde → NADPH + 2 H+ + gamma-Glutamyl-GABA  (cytosol)
   Genes: 1580_._134_._peg_._2311

7. L-Arginine iminohydrolase (rxn00395_c), EC 3.5.3.6
   H2O + L-Arginine → NH3 + Citrulline  (cytosol)
   Genes: (1580_._134_._peg_._1014 or 1580_._134_._peg_._1638 or 1580_._134_._peg_._2008 or 1580_._134_._peg_._2508 or 1580_._134_._peg_._2752) or (1580_._134_._peg_._1014 or 1580_._134_._peg_._1638 or 1580_._134_._peg_._2008 or 1580_._134_._peg_._2508 or 1580_._134_._peg_._2752)

8. carbamoyl-phosphate:N2-acetyl-L-ornithine carbamoyltransferase (rxn05012_c), EC 2.1.3.9
   Carbamoylphosphate + N-Acetylornithine → Phosphate + H+ + N-Acetyl-L-citrulline  (cytosol)
   Genes: 1580_._134_._peg_._1509 or 1580_._134_._peg_._1980

9. 4-Aminobutyraldehyde:NAD+ oxidoreductase (rxn01459_c), EC 1.2.1.3
   H2O + NADP + 4-Aminobutanal → NADPH + 2 H+ + GABA  (cytosol)
   Genes: 1580_._134_._peg_._1757

10. 4-Guanidinobutanoate amidinohydrolase (rxn01462_c), EC 3.5.3.7
   H2O + 4-Guanidinobutanoate ⇌ Urea + GABA  (cytosol)
   Genes: 1580_._134_._peg_._1671 or 1580_._134_._peg_._43

11. L-Arginine:4-aminobutanoate amidinotransferase (rxn01461_c), EC 2.1.4.1
   L-Arginine + GABA ⇌ Ornithine + 4-Guanidinobutanoate  (cytosol)
   Genes: 1580_._134_._peg_._427

12. L-ornithine carboxy-lyase (putrescine-forming) (rxn00470_c), EC 4.1.1.17
   Ornithine + H+ → CO2 + Putrescine  (cytosol)
   Genes: 1580_._134_._peg_._2305

13. Carbamoyl-phosphate:L-ornithine carbamoyltransferase (rxn01019_c), EC 2.1.3.3
   Ornithine + Carbamoylphosphate → Phosphate + H+ + Citrulline  (cytosol)
   Genes: 1580_._134_._peg_._2509

14. 4-aminobutanal:NAD+ 1-oxidoreductase (rxn01851_c), EC 1.2.1.-, 1.2.1.19, 1.2.1.3
   H2O + NAD + 4-Aminobutanal → NADH + 2 H+ + GABA  (cytosol)
   Genes: 1580_._134_._peg_._1757 or 1580_._134_._peg_._2311

15. rxn05126 (rxn05126_c), EC 1.2.1.-
   H2O + NAD + gamma-glutamyl-gamma-butyraldehyde → NADH + 2 H+ + gamma-Glutamyl-GABA  (cytosol)
   Genes: 1580_._134_._peg_._2311

16. N2-succinyl-L-arginine iminohydrolase (decarboxylating) (rxn02927_c), EC 2.6.1.69, 3.5.3.23
   2 H2O + 2 H+ + N2-Succinyl-L-arginine → CO2 + 2 NH3 + N2-Succinyl-L-ornithine  (cytosol)
   Genes: 1580_._134_._peg_._1014 or 1580_._134_._peg_._1638 or 1580_._134_._peg_._2008 or 1580_._134_._peg_._2508 or 1580_._134_._peg_._2752

17. Agmatine iminohydrolase (rxn01029_c), EC 3.5.3.12
   H2O + Agmatine → NH3 + N-Carbamoylputrescine  (cytosol)
   Genes: 1580_._134_._peg_._137 or 1580_._134_._peg_._139